EMBL GEMs Silanimonas lenta DSM 16282: Transport, Inner Membrane
Organism: Silanimonas lenta DSM 16282
67 reactions and 13 genes.
The model file names no subsystems; reactions are grouped by the subsystem or pathway that their identifiers have in BiGG, VMH, KEGG or MetaCyc, so a group may be only a fragment of its pathway.

1. 1,2 diacylglycerol transport via flipping (periplasm to cytoplasm, n-C14:0)
   1,2-Diacyl-sn-glycerol (ditetradecanoyl, n-C14:0) [periplasm] -> 1,2-Diacyl-sn-glycerol (ditetradecanoyl, n-C14:0) [cytosol]

2. 1,2 diacylglycerol transport via flipping (periplasm to cytoplasm, n-C16:1)
   1,2-Diacyl-sn-glycerol (dihexadec-9-enoyl, n-C16:1) [periplasm] -> 1,2-Diacyl-sn-glycerol (dihexadec-9-enoyl, n-C16:1) [cytosol]

3. 2-Acyl-sn-glycero-3-phosphoethanolamine (n-C14:0) transporter via facilitated diffusion (periplasm)
   2-Acyl-sn-glycero-3-phosphoethanolamine (n-C14:0) [periplasm] -> 2-Acyl-sn-glycero-3-phosphoethanolamine (n-C14:0) [cytosol]

4. 2-Acyl-sn-glycero-3-phosphoethanolamine (n-C14:1) transporter via facilitated diffusion (periplasm)
   2-Acyl-sn-glycero-3-phosphoethanolamine (n-C14:1) [periplasm] -> 2-Acyl-sn-glycero-3-phosphoethanolamine (n-C14:1) [cytosol]

5. 3,4DHBZ1t LPAREN pp RPAREN
   H+ [periplasm] + 3,4-Dihydroxybenzoate [periplasm] <-> H+ [cytosol] + 3,4-Dihydroxybenzoate [cytosol]

6. 4-hydroxybenzoaldehyde transport in via proton symport  (periplasm)
   H+ [periplasm] + 4-Hydroxybenzaldehyde [periplasm] -> H+ [cytosol] + 4-Hydroxybenzaldehyde [cytosol]

7. 4-hydroxy-L-threonine transport
   H+ [periplasm] + 4-Hydroxy-L-threonine [periplasm] <-> 4-Hydroxy-L-threonine [cytosol] + H+ [cytosol]

8. Acetate reversible transport via proton symport (periplasm)
   Acetate [periplasm] + H+ [periplasm] <-> Acetate [cytosol] + H+ [cytosol]

9. L-arginine transport out via proton antiport (cytoplasm to periplasm)
   L-Arginine [cytosol] + H+ [periplasm] -> H+ [cytosol] + L-Arginine [periplasm]

10. L-aspartate transport in via proton symport (periplasm)
   L-Aspartate [periplasm] + H+ [periplasm] -> L-Aspartate [cytosol] + H+ [cytosol]
   Genes: WP_028769963.1

11. L-Cysteinylglycine (Cys-Gly) transport via ABC system (periplasm)
   ATP [cytosol] + H2O [cytosol] + Cys-Gly [periplasm] -> ADP [cytosol] + Cys-Gly [cytosol] + H+ [cytosol] + Phosphate [cytosol]

12. CO2 transporter via diffusion (periplasm)
   CO2 [periplasm] <-> CO2 [cytosol]
   Genes: none (spontaneous)

13. L-cysteine export via facilitated transport
   L-Cysteine [cytosol] -> L-Cysteine [periplasm]
   Genes: WP_051282546.1 or WP_084628094.1

14. D-arabinose transport via proton symport (periplasm)
   H+ [periplasm] + D Arabinose [periplasm] -> H+ [cytosol] + D Arabinose [cytosol]
   Genes: WP_037412509.1

15. Ethanol reversible transport via diffusion (periplasm)
   Ethanol [periplasm] <-> Ethanol [cytosol]
   Genes: none (spontaneous)

16. Fatty-acid--CoA ligase (isobutanoate transport via vectoral Co-A coupling)
   ATP [cytosol] + CoA [cytosol] + H+ [periplasm] + Isobutyrate [periplasm] -> AMP [cytosol] + H+ [cytosol] + Diphosphate [cytosol] + Isobutyryl-CoA [cytosol]

17. Iron (II) transport via ABC system (GTP) (periplasm)
   GTP [cytosol] + H2O [cytosol] + Fe2+ [periplasm] -> Fe2+ [cytosol] + GDP [cytosol] + H+ [cytosol] + Phosphate [cytosol]
   Genes: WP_028770066.1

18. Iron (III) transport via ABC system (GTP) (periplasm)
   GTP [cytosol] + H2O [cytosol] + Fe3+ [periplasm] -> Fe3+ [cytosol] + GDP [cytosol] + H+ [cytosol] + Phosphate [cytosol]
   Genes: WP_028770066.1

19. Enterochelin transport (secretion)
   Enterochelin [cytosol] + H+ [periplasm] -> H+ [cytosol] + Enterochelin [periplasm]

20. Sn-glycerol-3-phosphocholine transport via ABC system (periplasm)
   ATP [cytosol] + H2O [cytosol] + Sn-Glycero-3-phosphocholine [periplasm] -> ADP [cytosol] + Sn-Glycero-3-phosphocholine [cytosol] + H+ [cytosol] + Phosphate [cytosol]

21. Sn-glycerol-3-phosphoethanolamine transport via ABC system (periplasm)
   ATP [cytosol] + H2O [cytosol] + Sn-Glycero-3-phosphoethanolamine [periplasm] -> ADP [cytosol] + Sn-Glycero-3-phosphoethanolamine [cytosol] + H+ [cytosol] + Phosphate [cytosol]

22. D-glucuronate transport via proton symport, reversible (periplasm)
   D-Glucuronate [periplasm] + H+ [periplasm] <-> D-Glucuronate [cytosol] + H+ [cytosol]

23. L-glutamate transport via proton symport, reversible (periplasm)
   L-Glutamate [periplasm] + H+ [periplasm] <-> L-Glutamate [cytosol] + H+ [cytosol]
   Genes: WP_028769963.1

24. Glycerol-3-phosphate : phosphate antiporter (periplasm)
   Phosphate [cytosol] + Glycerol 3-phosphate [periplasm] -> Glycerol 3-phosphate [cytosol] + Phosphate [periplasm]

25. Glycerol transport via channel (periplasm)
   Glycerol [cytosol] <-> Glycerol [periplasm]
   Genes: none (spontaneous)

26. Glutathione export via ABC system (cytoplasm to periplasm)
   ATP [cytosol] + Reduced glutathione [cytosol] + H2O [cytosol] -> ADP [cytosol] + H+ [cytosol] + Phosphate [cytosol] + Reduced glutathione [periplasm]

27. H2O transport via diffusion (periplasm)
   H2O [periplasm] <-> H2O [cytosol]
   Genes: none (spontaneous)

28. Hexanoate transport via proton symport, reversible (periplasm)
   H+ [periplasm] + Hexanoate (n-C6:0) [periplasm] <-> H+ [cytosol] + Hexanoate (n-C6:0) [cytosol]

29. KDO(2)-lipid IV A transport via ABC system (periplasm)
   ATP [cytosol] + H2O [cytosol] + KDO(2)-lipid IV(A) [cytosol] -> ADP [cytosol] + H+ [cytosol] + Phosphate [cytosol] + KDO(2)-lipid IV(A) [periplasm]
   Genes: WP_051282650.1 or WP_051282923.1

30. L-lysine transport out via proton antiport (cytoplasm to periplasm)
   L-Lysine [cytosol] + H+ [periplasm] -> H+ [cytosol] + L-Lysine [periplasm]
   Genes: WP_051282527.1

31. Methanol reversible transport via diffusion (periplasm)
   Methanol [periplasm] <-> Methanol [cytosol]
   Genes: none (spontaneous)

32. Nickel transport out via antiport (periplasm)
   Nickel [cytosol] + H+ [periplasm] + Potassium [periplasm] -> H+ [cytosol] + Potassium [cytosol] + Nickel [periplasm]

33. Phosphatidate transport via ABC system (n-C12:0, periplasm)
   ATP [cytosol] + H2O [cytosol] + 1,2-didodecanoyl-sn-glycerol 3-phosphate [cytosol] -> ADP [cytosol] + H+ [cytosol] + Phosphate [cytosol] + 1,2-didodecanoyl-sn-glycerol 3-phosphate [periplasm]
   Genes: WP_051282650.1 or WP_051282923.1

34. Phosphatidate transport via ABC system (n-C14:0, periplasm)
   ATP [cytosol] + H2O [cytosol] + 1,2-ditetradecanoyl-sn-glycerol 3-phosphate [cytosol] -> ADP [cytosol] + H+ [cytosol] + Phosphate [cytosol] + 1,2-ditetradecanoyl-sn-glycerol 3-phosphate [periplasm]
   Genes: WP_051282650.1 or WP_051282923.1

35. Phosphatidate transport via ABC system (n-C14:1, periplasm)
   ATP [cytosol] + H2O [cytosol] + 1,2-ditetradec-7-enoyl-sn-glycerol 3-phosphate [cytosol] -> ADP [cytosol] + H+ [cytosol] + Phosphate [cytosol] + 1,2-ditetradec-7-enoyl-sn-glycerol 3-phosphate [periplasm]
   Genes: WP_051282650.1 or WP_051282923.1

36. Phosphatidate transport via ABC system (n-C16:0, periplasm)
   ATP [cytosol] + H2O [cytosol] + 1,2-dihexadecanoyl-sn-glycerol 3-phosphate [cytosol] -> ADP [cytosol] + H+ [cytosol] + Phosphate [cytosol] + 1,2-dihexadecanoyl-sn-glycerol 3-phosphate [periplasm]
   Genes: WP_051282650.1 or WP_051282923.1

37. Phosphatidate transport via ABC system (n-C16:1, periplasm)
   ATP [cytosol] + H2O [cytosol] + 1,2-dihexadec-9-enoyl-sn-glycerol 3-phosphate [cytosol] -> ADP [cytosol] + H+ [cytosol] + Phosphate [cytosol] + 1,2-dihexadec-9-enoyl-sn-glycerol 3-phosphate [periplasm]
   Genes: WP_051282650.1 or WP_051282923.1

38. Phosphatidate transport via ABC system (n-C18:0, periplasm)
   ATP [cytosol] + H2O [cytosol] + 1,2-dioctadecanoyl-sn-glycerol 3-phosphate [cytosol] -> ADP [cytosol] + H+ [cytosol] + Phosphate [cytosol] + 1,2-dioctadecanoyl-sn-glycerol 3-phosphate [periplasm]
   Genes: WP_051282650.1 or WP_051282923.1

39. Phosphatidate transport via ABC system (n-C18:1, periplasm)
   ATP [cytosol] + H2O [cytosol] + 1,2-dioctadec-11-enoyl-sn-glycerol 3-phosphate [cytosol] -> ADP [cytosol] + H+ [cytosol] + Phosphate [cytosol] + 1,2-dioctadec-11-enoyl-sn-glycerol 3-phosphate [periplasm]
   Genes: WP_051282650.1 or WP_051282923.1

40. Phosphatidylethanolamine transport via ABC system (n-C12:0, periplasm)
   ATP [cytosol] + H2O [cytosol] + Phosphatidylethanolamine (didodecanoyl, n-C12:0) [cytosol] -> ADP [cytosol] + H+ [cytosol] + Phosphate [cytosol] + Phosphatidylethanolamine (didodecanoyl, n-C12:0) [periplasm]
   Genes: WP_051282650.1 or WP_051282923.1

41. Phosphatidylethanolamine transport via ABC system (n-C14:0, periplasm)
   ATP [cytosol] + H2O [cytosol] + Phosphatidylethanolamine (ditetradecanoyl, n-C14:0) [cytosol] -> ADP [cytosol] + H+ [cytosol] + Phosphate [cytosol] + Phosphatidylethanolamine (ditetradecanoyl, n-C14:0) [periplasm]
   Genes: WP_051282650.1 or WP_051282923.1

42. Phosphatidylethanolamine transport via ABC system (n-C14:1, periplasm)
   ATP [cytosol] + H2O [cytosol] + Phosphatidylethanolamine (ditetradec-7-enoyl, n-C14:1) [cytosol] -> ADP [cytosol] + H+ [cytosol] + Phosphate [cytosol] + Phosphatidylethanolamine (ditetradec-7-enoyl, n-C14:1) [periplasm]
   Genes: WP_051282650.1 or WP_051282923.1

43. Phosphatidylethanolamine transport via ABC system (n-C16:0, periplasm)
   ATP [cytosol] + H2O [cytosol] + Phosphatidylethanolamine (dihexadecanoyl, n-C16:0) [cytosol] -> ADP [cytosol] + H+ [cytosol] + Phosphate [cytosol] + Phosphatidylethanolamine (dihexadecanoyl, n-C16:0) [periplasm]
   Genes: WP_051282650.1 or WP_051282923.1

44. Phosphatidylethanolamine transport via ABC system (n-C16:1, periplasm)
   ATP [cytosol] + H2O [cytosol] + Phosphatidylethanolamine (dihexadec-9enoyl, n-C16:1) [cytosol] -> ADP [cytosol] + H+ [cytosol] + Phosphate [cytosol] + Phosphatidylethanolamine (dihexadec-9enoyl, n-C16:1) [periplasm]
   Genes: WP_051282650.1 or WP_051282923.1

45. Phosphatidylethanolamine transport via ABC system (n-C18:0, periplasm)
   ATP [cytosol] + H2O [cytosol] + Phosphatidylethanolamine (dioctadecanoyl, n-C18:0) [cytosol] -> ADP [cytosol] + H+ [cytosol] + Phosphate [cytosol] + Phosphatidylethanolamine (dioctadecanoyl, n-C18:0) [periplasm]
   Genes: WP_051282650.1 or WP_051282923.1

46. Phosphatidylethanolamine transport via ABC system (n-C18:1, periplasm)
   ATP [cytosol] + H2O [cytosol] + Phosphatidylethanolamine (dioctadec-11-enoyl, n-C18:1) [cytosol] -> ADP [cytosol] + H+ [cytosol] + Phosphate [cytosol] + Phosphatidylethanolamine (dioctadec-11-enoyl, n-C18:1) [periplasm]
   Genes: WP_051282650.1 or WP_051282923.1

47. Phosphatidylglycerol transport via ABC system (n-C12:0, periplasm)
   ATP [cytosol] + H2O [cytosol] + Phosphatidylglycerol (didodecanoyl, n-C12:0) [cytosol] -> ADP [cytosol] + H+ [cytosol] + Phosphate [cytosol] + Phosphatidylglycerol (didodecanoyl, n-C12:0) [periplasm]
   Genes: WP_051282650.1 or WP_051282923.1

48. Phosphatidylglycerol transport via ABC system (n-C14:0, periplasm)
   ATP [cytosol] + H2O [cytosol] + Phosphatidylglycerol (ditetradecanoyl, n-C14:0) [cytosol] -> ADP [cytosol] + H+ [cytosol] + Phosphate [cytosol] + Phosphatidylglycerol (ditetradecanoyl, n-C14:0) [periplasm]
   Genes: WP_051282650.1 or WP_051282923.1

49. Phosphatidylglycerol transport via ABC system (n-C14:1, periplasm)
   ATP [cytosol] + H2O [cytosol] + Phosphatidylglycerol (ditetradec-7-enoyl, n-C14:1) [cytosol] -> ADP [cytosol] + H+ [cytosol] + Phosphate [cytosol] + Phosphatidylglycerol (ditetradec-7-enoyl, n-C14:1) [periplasm]
   Genes: WP_051282650.1 or WP_051282923.1

50. Phosphatidylglycerol transport via ABC system (n-C16:0, periplasm)
   ATP [cytosol] + H2O [cytosol] + Phosphatidylglycerol (dihexadecanoyl, n-C16:0) [cytosol] -> ADP [cytosol] + H+ [cytosol] + Phosphate [cytosol] + Phosphatidylglycerol (dihexadecanoyl, n-C16:0) [periplasm]
   Genes: WP_051282650.1 or WP_051282923.1

51. Phosphatidylglycerol transport via ABC system (n-C16:1, periplasm)
   ATP [cytosol] + H2O [cytosol] + Phosphatidylglycerol (dihexadec-9-enoyl, n-C16:1) [cytosol] -> ADP [cytosol] + H+ [cytosol] + Phosphate [cytosol] + Phosphatidylglycerol (dihexadec-9-enoyl, n-C16:1) [periplasm]
   Genes: WP_051282650.1 or WP_051282923.1

52. Phosphatidylglycerol transport via ABC system (n-C18:0, periplasm)
   ATP [cytosol] + H2O [cytosol] + Phosphatidylglycerol (dioctadecanoyl, n-C18:0) [cytosol] -> ADP [cytosol] + H+ [cytosol] + Phosphate [cytosol] + Phosphatidylglycerol (dioctadecanoyl, n-C18:0) [periplasm]
   Genes: WP_051282650.1 or WP_051282923.1

53. Phosphatidylglycerol transport via ABC system (n-C18:1, periplasm)
   ATP [cytosol] + H2O [cytosol] + Phosphatidylglycerol (dioctadec-11-enoyl, n-C18:1) [cytosol] -> ADP [cytosol] + H+ [cytosol] + Phosphate [cytosol] + Phosphatidylglycerol (dioctadec-11-enoyl, n-C18:1) [periplasm]
   Genes: WP_051282650.1 or WP_051282923.1

54. Phosphatidylglycerophosphate transport via ABC system (n-C12:0, periplasm)
   ATP [cytosol] + H2O [cytosol] + Phosphatidylglycerophosphate (didodecanoyl, n-C12:0) [cytosol] -> ADP [cytosol] + H+ [cytosol] + Phosphate [cytosol] + Phosphatidylglycerophosphate (didodecanoyl, n-C12:0) [periplasm]
   Genes: WP_051282650.1 or WP_051282923.1

55. Phosphatidylglycerophosphate transport via ABC system (n-C14:0, periplasm)
   ATP [cytosol] + H2O [cytosol] + Phosphatidylglycerophosphate (ditetradecanoyl, n-C14:0) [cytosol] -> ADP [cytosol] + H+ [cytosol] + Phosphate [cytosol] + Phosphatidylglycerophosphate (ditetradecanoyl, n-C14:0) [periplasm]
   Genes: WP_051282650.1 or WP_051282923.1

56. Phosphatidylglycerophosphate transport via ABC system (n-C14:1, periplasm)
   ATP [cytosol] + H2O [cytosol] + Phosphatidylglycerophosphate (ditetradec-7-enoyl, n-C14:1) [cytosol] -> ADP [cytosol] + H+ [cytosol] + Phosphate [cytosol] + Phosphatidylglycerophosphate (ditetradec-7-enoyl, n-C14:1) [periplasm]
   Genes: WP_051282650.1 or WP_051282923.1

57. Phosphatidylglycerophosphate transport via ABC system (n-C16:0, periplasm)
   ATP [cytosol] + H2O [cytosol] + Phosphatidylglycerophosphate (dihexadecanoyl, n-C16:0) [cytosol] -> ADP [cytosol] + H+ [cytosol] + Phosphate [cytosol] + Phosphatidylglycerophosphate (dihexadecanoyl, n-C16:0) [periplasm]
   Genes: WP_051282650.1 or WP_051282923.1

58. Phosphatidylglycerophosphate transport via ABC system (n-C16:1, periplasm)
   ATP [cytosol] + H2O [cytosol] + Phosphatidylglycerophosphate (dihexadec-9-enoyl, n-C16:1) [cytosol] -> ADP [cytosol] + H+ [cytosol] + Phosphate [cytosol] + Phosphatidylglycerophosphate (dihexadec-9-enoyl, n-C16:1) [periplasm]
   Genes: WP_051282650.1 or WP_051282923.1

59. Phosphatidylglycerophosphate transport via ABC system (n-C18:0, periplasm)
   ATP [cytosol] + H2O [cytosol] + Phosphatidylglycerophosphate (dioctadecanoyl, n-C18:0) [cytosol] -> ADP [cytosol] + H+ [cytosol] + Phosphate [cytosol] + Phosphatidylglycerophosphate (dioctadecanoyl, n-C18:0) [periplasm]
   Genes: WP_051282650.1 or WP_051282923.1

60. Phosphatidylglycerophosphate transport via ABC system (n-C18:1, periplasm)
   ATP [cytosol] + H2O [cytosol] + Phosphatidylglycerophosphate (dioctadec-11-enoyl, n-C18:1) [cytosol] -> ADP [cytosol] + H+ [cytosol] + Phosphate [cytosol] + Phosphatidylglycerophosphate (dioctadec-11-enoyl, n-C18:1) [periplasm]
   Genes: WP_051282650.1 or WP_051282923.1

61. Inorganic diphosphatase (one proton translocation) (periplasm), EC 3.6.1.1
   H2O [cytosol] + Diphosphate [cytosol] -> 2 Phosphate [cytosol] + H+ [periplasm]
   Genes: WP_028770511.1

62. Na+/Propionate symporter (periplasm)
   Sodium [periplasm] + Propionate (n-C3:0) [periplasm] -> Sodium [cytosol] + Propionate (n-C3:0) [cytosol]

63. L-Prolinylglycine (Pro-Gly) transport via ABC system (periplasm)
   ATP [cytosol] + H2O [cytosol] + L-Prolinylglycine [periplasm] -> ADP [cytosol] + H+ [cytosol] + Phosphate [cytosol] + L-Prolinylglycine [cytosol]

64. Putrescine transport via ABC system (periplasm), EC 3.6.3.31
   ATP [cytosol] + H2O [cytosol] + Putrescine [periplasm] -> ADP [cytosol] + H+ [cytosol] + Phosphate [cytosol] + Putrescine [cytosol]
   Genes: WP_028771148.1 and WP_028771149.1 and WP_084628241.1 and WP_084628275.1

65. Salmochelin S4 transport via ABC system periplasm
   ATP [cytosol] + H2O [cytosol] + Salmochelin-S4 [cytosol] -> ADP [cytosol] + H+ [cytosol] + Phosphate [cytosol] + Salmochelin-S4 [periplasm]

66. Toluene transport via diffusion
   Toluene [periplasm] <-> Toluene [cytosol]

67. Vanillinproton symport transport
   H+ [periplasm] + Vanillin [periplasm] <-> H+ [cytosol] + Vanillin [cytosol]